One subsystem of Path2Models BMID000000140355, a genome-scale metabolic model of Escherichia coli (strain SMS-3-5 / SECEC): 19 reactions and 19 genes.
The model assigns no subsystems; reactions are grouped by the KEGG pathway of their KEGG reaction, so a group may be only a fragment of its pathway. Arrows are two-way because the pipeline did not curate directions.

1. Biotinyl-5'-AMP:apo-[carboxylase] ligase (AMP-forming), EC 6.3.4.10, 6.3.4.11, 6.3.4.15, 6.3.4.9
   H(+) + AMP + Holo-[carboxylase] <=> biotinyl-5'-AMP + Apo-[carboxylase]  (intracellular)
   Genes: EcSMS35_4421
   KEGG R05145

2. biotin:CoA ligase (AMP-forming), EC 6.2.1.11, 6.3.4.10, 6.3.4.11, 6.3.4.15, 6.3.4.9
   H(+) + ATP + biotin <=> diphosphate(3-) + biotinyl-5'-AMP  (intracellular)
   Genes: EcSMS35_4421
   KEGG R01074

3. 6-Carboxyhyxanoate:CoA ligase (AMP-forming), EC 6.2.1.14
   diphosphate(3-) + AMP + pimeloyl-CoA(5-) <=> CoA + pimelate(2-) + ATP  (intracellular)
   Genes: MetaCyc_GHHB_797_MONOMER
   KEGG R03209

4. 7,8-Diaminononanoate:carbon-dioxide cyclo-ligase, EC 6.3.3.3
   3 H(+) + dethiobiotin(1-) + ADP + phosphate <=> 7,8-diaminononanoate cation + CO(2) + ATP  (intracellular)
   Genes: EcSMS35_0801 or EcSMS35_1608 or MetaCyc_GHHB_799_MONOMER or MetaCyc_GHHB_1605_MONOMER
   KEGG R03182

5. 6-Carboxyhexanoyl-CoA:L-alanine C-carboxyhexanoyltransferase (decarboxylating), EC 2.3.1.47
   H(+) + L-alanine zwitterion + pimeloyl-CoA(5-) <=> 8-amino-7-oxononanoic acid zwitterion + CoA + CO(2)  (intracellular)
   Genes: EcSMS35_0799 or EcSMS35_3263 or MetaCyc_GHHB_797_MONOMER
   KEGG R03210

6. S-Adenosyl-L-methionine:8-amino-7-oxononanoate aminotransferase, EC 2.6.1.62
   8-amino-7-oxononanoic acid zwitterion + S-adenosyl-L-methionine <=> 7,8-diaminononanoate cation + S-adenosyl-4-methylthio-2-oxobutanoate  (intracellular)
   Genes: EcSMS35_0797 or MetaCyc_GHHB_795_MONOMER
   KEGG R03231

7. RXN-11484.c, EC 2.3.1.47
   8-amino-7-oxononanoic acid zwitterion + CO(2) + holo-[acyl-carrier protein] <=> Pimelyl-[acyl-carrier protein] + L-alanine zwitterion  (intracellular)
   Genes: EcSMS35_0799 or EcSMS35_3263
   KEGG R10124

8. pimelyl-[acyl-carrier protein] methyl ester hydrolase, EC 3.1.1.85
   Pimelyl-[acyl-carrier protein] + methanol <=> Pimelyl-[acyl-carrier protein] methyl ester + H2O  (intracellular)
   Genes: EcSMS35_3693
   KEGG R09725

9. pimelyl-[acyl-carrier protein]-methyl-ester:NADP+ oxidoreductase, EC 1.3.1.10
   H(+) + NADPH + Enoylpimeloyl-[acp] methyl ester <=> Pimelyl-[acyl-carrier protein] methyl ester + NADP(+)  (intracellular)
   Genes: EcSMS35_1839
   KEGG R10122

10. 3-hydroxyglutaryl-[acp]-methyl-ester:NADP+ oxidoreductase, EC 1.1.1.100
   H(+) + NADPH + 3-Ketoglutaryl-[acp] methyl ester <=> NADP(+) + 3-Hydroxyglutaryl-[acp] methyl ester  (intracellular)
   Genes: EcSMS35_2034
   KEGG R10116

11. 3-hydroxyglutaryl-[acp]-methyl-ester hydro-lyase, EC 4.2.1.59
   H2O + Enoylglutaryl-[acp] methyl ester <=> 3-Hydroxyglutaryl-[acp] methyl ester  (intracellular)
   Genes: EcSMS35_0191
   KEGG R10117

12. glutaryl-[acp]-methyl-ester:NADP+ oxidoreductase, EC 1.3.1.10
   H(+) + NADPH + Enoylglutaryl-[acp] methyl ester <=> NADP(+) + Glutaryl-[acp] methyl ester  (intracellular)
   Genes: EcSMS35_1839
   KEGG R10118

13. glutaryl-[acp]-methyl-ester:malonyl-[acyl-carrier protein] C-acyltransferase (decarboxylating), EC 2.3.1.179, 2.3.1.41
   CO(2) + holo-[acyl-carrier protein] + 3-Ketopimeloyl-[acp] methyl ester <=> carboxyacetyl-[acyl-carrier protein] + Glutaryl-[acp] methyl ester  (intracellular)
   Genes: EcSMS35_2480 or EcSMS35_2032
   KEGG R10119

14. S-adenosyl-L-methionine:malonyl-CoA O-methyltransferase, EC 2.1.1.197
   H(+) + S-adenosyl-L-homocysteine + Malonyl-[acp] methyl ester <=> S-adenosyl-L-methionine + carboxyacetyl-[acyl-carrier protein]  (intracellular)
   Genes: EcSMS35_0800
   KEGG R09543

15. dethiobiotin:sulfur sulfurtransferase, EC 2.8.1.6
   2 H(+) + dethiobiotin(1-) + 2 S-adenosyl-L-methionine + 2 e(-) + a sulfur acceptor <=> biotin + 2 5'-deoxyadenosine + 2 L-methionine zwitterion  (intracellular)
   Genes: EcSMS35_0798
   KEGG R01078

16. Biotin sulfoxide reductase, EC 1.-.-.-
   H2O + biotin + NADP(+) <=> H(+) + biotinate sulfoxide + NADPH  (intracellular)
   Genes: EcSMS35_3871
   KEGG R10127

17. malonyl-[acyl-carrier protein]-methyl-ester:malonyl-[acyl-carrier protein] C-acyltransferase, EC 2.3.1.179, 2.3.1.41
   CO(2) + holo-[acyl-carrier protein] + 3-Ketoglutaryl-[acp] methyl ester <=> carboxyacetyl-[acyl-carrier protein] + Malonyl-[acp] methyl ester  (intracellular)
   Genes: EcSMS35_2480 or EcSMS35_2032
   KEGG R10115

18. 3-hydroxypimeloyl-[acp]-methyl-ester:NADP+ oxidoreductase, EC 1.1.1.100
   H(+) + NADPH + 3-Ketopimeloyl-[acp] methyl ester <=> NADP(+) + 3-Hydroxypimeloyl-[acp] methyl ester  (intracellular)
   Genes: EcSMS35_2034
   KEGG R10120

19. 3-hydroxypimeloyl-[acp]-methyl-ester hydro-lyase, EC 4.2.1.59
   H2O + Enoylpimeloyl-[acp] methyl ester <=> 3-Hydroxypimeloyl-[acp] methyl ester  (intracellular)
   Genes: EcSMS35_0191
   KEGG R10121

Genes: EcSMS35_4421, EcSMS35_0798, EcSMS35_0801, EcSMS35_1608, MetaCyc_GHHB_799_MONOMER, MetaCyc_GHHB_1605_MONOMER, EcSMS35_0797, MetaCyc_GHHB_795_MONOMER, EcSMS35_0799, EcSMS35_3263, MetaCyc_GHHB_797_MONOMER, EcSMS35_3693, EcSMS35_0800, EcSMS35_2034, EcSMS35_0191, EcSMS35_1839, EcSMS35_2480, EcSMS35_2032, EcSMS35_3871

Subsystem: Biotin metabolism